One subsystem of Path2Models BMID000000140955, a genome-scale metabolic model of Leptotrichia buccalis (strain ATCC 14201 / DSM 1135 / JCM 12969 / NCTC 10249): 3 reactions and 2 genes.
The model assigns no subsystems; reactions are grouped by the KEGG pathway of their KEGG reaction, so a group may be only a fragment of its pathway. Arrows are two-way because the pipeline did not curate directions.

reaction | equation | compartment | EC | gene rule | PMID
L-Valine:2-oxoglutarate aminotransferase | 3-methyl-2-oxobutanoate + L-glutamate <=> L-valine zwitterion + 2-oxoglutarate | intracellular | 2.6.1.42, 2.6.1.6 | Lebu_0370 or MetaCyc_GHCR_387_MONOMER | -
L-Isoleucine:2-oxoglutarate aminotransferase | 2-oxoglutarate + L-isoleucine zwitterion <=> (S)-3-methyl-2-oxovalerate + L-glutamate | intracellular | 2.6.1.42, 2.6.1.67 | Lebu_0370 or MetaCyc_GHCR_387_MONOMER | -
L-Leucine:2-oxoglutarate aminotransferase | 4-methyl-2-oxopentanoate + L-glutamate <=> L-leucine zwitterion + 2-oxoglutarate | intracellular | 2.6.1.42, 2.6.1.6, 2.6.1.67 | Lebu_0370 or MetaCyc_GHCR_387_MONOMER | -

Subsystem: Glucosinolate biosynthesis